Path2Models BMID000000141472: Phenylalanine, tyrosine and tryptophan biosynthesis
Organism: Listeria monocytogenes serotype 4a (strain HCC23)
29 reactions and 43 genes.
The model assigns no subsystems; reactions are grouped by the KEGG pathway of their KEGG reaction, so a group may be only a fragment of its pathway. Arrows are two-way because the pipeline did not curate directions.

reaction | equation | compartment | EC | gene rule | PMID
MNXR5139_i: L-serine hydro-lyase [adding 1-C-(indol-3-yl)glycerol 3-phosphate; L-tryptophan and glyceraldehyde-3-phosphate-forming] | H2O + D-glyceraldehyde 3-phosphate + L-tryptophan zwitterion <=> L-serine + (1S,2R)-1-C-(indol-3-yl)glycerol 3-phosphate(2-) | intracellular | 4.2.1.20 | LMHCC_0934 or LMHCC_0935 or MetaCyc_GIW4_971_MONOMER or MetaCyc_GIW4_972_MONOMER | -
MNXR5141_i: (1S,2R)-1-C-(indol-3-yl)glycerol 3-phosphate D-glyceraldehyde-3-phosphate-lyase | indole + D-glyceraldehyde 3-phosphate <=> (1S,2R)-1-C-(indol-3-yl)glycerol 3-phosphate(2-) | intracellular | 4.1.2.8, 4.2.1.20 | LMHCC_0935 or MetaCyc_GIW4_971_MONOMER or MetaCyc_GIW4_972_MONOMER | -
MNXR3091_i: 1-(2-Carboxyphenylamino)-1-deoxy-D-ribulose-5-phosphate carboxy-lyase(cyclizing) | H(+) + 1-(2-carboxylatophenylamino)-1-deoxy-D-ribulose 5-phosphate(3-) <=> CO(2) + H2O + (1S,2R)-1-C-(indol-3-yl)glycerol 3-phosphate(2-) | intracellular | 4.1.1.48 | LMHCC_0932 or MetaCyc_GIW4_969_MONOMER | -
MNXR4404_i: prephenate hydro-lyase (decarboxylating; phenylpyruvate-forming) | H(+) + prephenate <=> CO(2) + H2O + keto-phenylpyruvate | intracellular | 1.3.1.12, 4.2.1.51, 4.2.1.91 | LMHCC_1033 or MetaCyc_GIW4_1069_MONOMER | -
MNXR8552_i: L-arogenate hydro-lyase (decarboxylating; L-phenylalanine-forming) | H(+) + L-arogenate(1-) <=> CO(2) + H2O + L-phenylalanine | intracellular | 4.2.1.51, 4.2.1.91 | LMHCC_1033 | -
MNXR4402_i: Prephenate:NAD+ oxidoreductase(decarboxylating) | prephenate + NAD(+) <=> NADH(2-) + CO(2) + 3-(4-hydroxyphenyl)pyruvate | intracellular | 1.3.1.12, 1.3.1.43, 1.3.1.52 | LMHCC_0632 or MetaCyc_GIW4_648_MONOMER | -
MNXR32524_i: L-tyrosine:2-oxoglutarate aminotransferase | 2-oxoglutarate + L-tyrosine zwitterion <=> 3-(4-hydroxyphenyl)pyruvate + L-glutamate | intracellular | 2.6.1.1, 2.6.1.5, 2.6.1.57, 2.6.1.9 | LMHCC_0660 or LMHCC_0631 | -
MNXR4403_i: Prephenate:NADP+ oxidoreductase(decarboxylating) | CO(2) + 3-(4-hydroxyphenyl)pyruvate + NADPH <=> NADP(+) + prephenate | intracellular | 1.3.1.13, 1.3.1.43 | LMHCC_0632 | -
MNXR55917_i: Shikimate:NADP+ 3-oxidoreductase | H(+) + NADPH + 3-Dehydroshikimate <=> NADP(+) + shikimate | intracellular | 1.1.1.25, 1.1.1.282 | LMHCC_0306 or LMHCC_1080 or LMHCC_2147 or MetaCyc_GIW4_2180_MONOMER or MetaCyc_GIW4_320_MONOMER or MetaCyc_GIW4_1116_MONOMER | -
MNXR4842_i: ATP:shikimate 3-phosphotransferase | H(+) + 3-phosphoshikimate + ADP <=> ATP + shikimate | intracellular | 2.7.1.71 | LMHCC_0816 or MetaCyc_GIW4_831_MONOMER | -
MNXR59365_i: Shikimate:pyrroloquinoline-quinone 3-oxidoreductase | 3-Dehydroshikimate + pyrroloquinoline quinol(3-) <=> pyrroloquinoline quinone + shikimate | intracellular | 1.1.5.8, 1.1.99.25 | LMHCC_0306 or LMHCC_1080 or LMHCC_2147 | -
MNXR56274_i: shikimate:NAD+ 3-oxidoreductase | H(+) + NADH(2-) + 3-Dehydroshikimate <=> shikimate + NAD(+) | intracellular | 1.1.1.-, 1.1.1.25, 1.1.1.282 | LMHCC_0306 or LMHCC_1080 or LMHCC_2147 | -
MNXR7121_i: L-phenylalanine:NAD+ oxidoreductase (deaminating) | H2O + NAD(+) + L-phenylalanine <=> H(+) + NADH(2-) + NH4(+) + keto-phenylpyruvate | intracellular | 1.4.1.20, 1.4.1.9 | LMHCC_0631 or LMHCC_0660 | -
MNXR729_i: chorismate pyruvate-lyase (amino-accepting; anthranilate-forming) | H(+) + anthranilate + H2O + pyruvate <=> NH4(+) + chorismate(2-) | intracellular | 4.1.3.27 | LMHCC_0929 or LMHCC_0930 | -
MNXR1160_i: 5-O-(1-Carboxyvinyl)-3-phosphoshikimate phosphate-lyase (chorismate-forming) | chorismate(2-) + phosphate <=> 5-O-(1-carboxylatovinyl)-3-phosphonatoshikimate | intracellular | 4.2.3.5 | LMHCC_0628 or MetaCyc_GIW4_644_MONOMER | -
MNXR4464_i: Phosphoenolpyruvate:3-phosphoshikimate 5-O-(1-carboxyvinyl)-transferase | 3-phosphoshikimate + phosphoenolpyruvate <=> 5-O-(1-carboxylatovinyl)-3-phosphonatoshikimate + phosphate | intracellular | 2.5.1.19 | LMHCC_0633 or MetaCyc_GIW4_649_MONOMER | -
MNXR32743_i: Chorismate pyruvate-lyase (amino-accepting) | H(+) + anthranilate + pyruvate + L-glutamate <=> chorismate(2-) + L-glutamine zwitterion | intracellular | 4.1.3.27 | LMHCC_0929 or LMHCC_0930 or MetaCyc_GIW4_966_MONOMER or MetaCyc_GIW4_967_MONOMER | -
MNXR1159_i: Chorismate pyruvatemutase | chorismate(2-) <=> prephenate | intracellular | 5.4.99.5 | LMHCC_0630 or LMHCC_0963 or MetaCyc_GIW4_646_MONOMER | -
MNXR10200_i: L-Phenylalanine:oxygen oxidoreductase (deaminating) | H2O + dioxygen + L-phenylalanine <=> NH4(+) + keto-phenylpyruvate + hydrogen peroxide | intracellular | 1.4.3.2 | LMHCC_0631 or LMHCC_0660 | -
MNXR14134_i: L-Tyrosine:oxygen oxidoreductase (deaminating) | H(+) + H2O + dioxygen + L-tyrosine zwitterion <=> H(+) + NH4(+) + 3-(4-hydroxyphenyl)pyruvate + hydrogen peroxide | intracellular | 1.4.3.2 | LMHCC_0631 or LMHCC_0660 | -
MNXR18726_i: L-tyrosine:pyruvate aminotransferase | pyruvate + L-tyrosine zwitterion <=> 3-(4-hydroxyphenyl)pyruvate + L-alanine zwitterion | intracellular | 2.6.1.58 | LMHCC_0631 or LMHCC_0660 | -
MNXR8072_i: L-phenylalanine:pyruvate aminotransferase | pyruvate + L-phenylalanine <=> keto-phenylpyruvate + L-alanine zwitterion | intracellular | 2.6.1.58 | LMHCC_0631 or LMHCC_0660 | -
MNXR32168_i: L-Phenylalanine:2-oxoglutarate aminotransferase | 2-oxoglutarate + L-phenylalanine <=> keto-phenylpyruvate + L-glutamate | intracellular | 2.6.1.1, 2.6.1.24, 2.6.1.42, 2.6.1.5, 2.6.1.57, 2.6.1.58, 2.6.1.60, 2.6.1.7, 2.6.1.9 | LMHCC_0631 or LMHCC_0660 or MetaCyc_GIW4_304_MONOMER or MetaCyc_GIW4_675_MONOMER or MetaCyc_GIW4_1647_MONOMER | -
MNXR5140_i: L-serine hydro-lyase (adding indole; L-tryptophan-forming) | H2O + L-tryptophan zwitterion <=> indole + L-serine | intracellular | 4.2.1.122, 4.2.1.20 | LMHCC_0934 or LMHCC_0935 or MetaCyc_GIW4_971_MONOMER or MetaCyc_GIW4_972_MONOMER | -
MNXR1486_i: Phosphoenolpyruvate:D-erythrose-4-phosphate C-(1-carboxyvinyl)transferase (phosphate hydrolysing, 2-carboxy-2-oxoethyl-forming) | H2O + D-erythrose 4-phosphate(2-) + phosphoenolpyruvate <=> 7-phospho-2-dehydro-3-deoxy-D-arabino-heptonate + phosphate | intracellular | 2.5.1.54, 4.1.2.15 | LMHCC_0963 or MetaCyc_GIW4_999_MONOMER | -
MNXR1594_i: 2-Dehydro-3-deoxy-D-arabino-heptonate 7-phosphate phosphate-lyase (cyclyzing) | (-)-3-dehydroquinate + phosphate <=> 7-phospho-2-dehydro-3-deoxy-D-arabino-heptonate | intracellular | 4.2.3.4, 4.6.1.3 | LMHCC_0629 or MetaCyc_GIW4_645_MONOMER | -
MNXR55047_i: N-(5-Phospho-D-ribosyl)anthranilate:pyrophosphate phosphoribosyl-transferase | anthranilate + 5-phosphoribosyl diphosphate <=> diphosphate(3-) + N-(5-phosphonato-beta-D-ribosyl)anthranilate | intracellular | 2.4.2.18 | LMHCC_0931 or MetaCyc_GIW4_968_MONOMER | -
MNXR4422_i: N-(5-Phospho-beta-D-ribosyl)anthranilate ketol-isomerase | N-(5-phosphonato-beta-D-ribosyl)anthranilate <=> 1-(2-carboxylatophenylamino)-1-deoxy-D-ribulose 5-phosphate(3-) | intracellular | 5.3.1.24 | LMHCC_0933 or MetaCyc_GIW4_970_MONOMER | -
MNXR55233_i: 3-Dehydroquinate hydro-lyase | H2O + 3-Dehydroshikimate <=> (-)-3-dehydroquinate | intracellular | 4.2.1.10 | LMHCC_2146 or MetaCyc_GIW4_2179_MONOMER | -

Genes: LMHCC_0934, LMHCC_0935, MetaCyc_GIW4_971_MONOMER, MetaCyc_GIW4_972_MONOMER, LMHCC_0660, LMHCC_0631, MetaCyc_GIW4_304_MONOMER, MetaCyc_GIW4_675_MONOMER, MetaCyc_GIW4_1647_MONOMER, LMHCC_0963, MetaCyc_GIW4_999_MONOMER, LMHCC_0628, MetaCyc_GIW4_644_MONOMER, LMHCC_0932, MetaCyc_GIW4_969_MONOMER, LMHCC_0933, MetaCyc_GIW4_970_MONOMER, LMHCC_0931, MetaCyc_GIW4_968_MONOMER, LMHCC_0929, LMHCC_0930, MetaCyc_GIW4_966_MONOMER, MetaCyc_GIW4_967_MONOMER, LMHCC_0630, MetaCyc_GIW4_646_MONOMER, LMHCC_1033, MetaCyc_GIW4_1069_MONOMER, LMHCC_0632, MetaCyc_GIW4_648_MONOMER, LMHCC_0633, MetaCyc_GIW4_649_MONOMER, LMHCC_0816, MetaCyc_GIW4_831_MONOMER, LMHCC_0306, LMHCC_1080, LMHCC_2147, MetaCyc_GIW4_2180_MONOMER, MetaCyc_GIW4_320_MONOMER, MetaCyc_GIW4_1116_MONOMER, LMHCC_2146, MetaCyc_GIW4_2179_MONOMER, LMHCC_0629, MetaCyc_GIW4_645_MONOMER